Pyrimidine metabolism in Dyadobacter psychrophilus
Subsystem of 651661.0 (lanl/friendlyNets), a genome-scale metabolic model of Dyadobacter psychrophilus. It holds 52 reactions and 32 genes.
The model file names no subsystems; reactions are grouped by the subsystem or pathway that their identifiers have in BiGG, VMH, KEGG or MetaCyc, so a group may be only a fragment of its pathway.

1. ATP:CMP phosphotransferase, EC 2.7.4.14, 2.7.4.25
   ATP + CMP + H+ <-> ADP + CDP  (cytosol)
   Genes: SKB92551.1

2. 2'-Deoxycytidine diphosphate:oxidized-thioredoxin 2'-oxidoreductase, EC 1.17.4.1
   CDP + trdrd -> H2O + dCDP + trdox  (cytosol)
   Genes: SKC17667.1 or SKC17609.1

3. ATP:dCDP phosphotransferase, EC 2.7.4.6
   dCDP + ATP <-> dCTP + ADP  (cytosol)
   Genes: SKC12972.1

4. dCTP:cytidine 5'-phosphotransferase, EC 2.7.1.48
   Cytidine + dCTP <-> CMP + H+ + dCDP  (cytosol)
   Genes: SKB60603.1

5. ATP:dCMP phosphotransferase, EC 2.7.4.14, 2.7.4.25
   dCMP + ATP + H+ <-> ADP + dCDP  (cytosol)
   Genes: SKB92551.1

6. dCTP:uridine 5'-phosphotransferase, EC 2.7.1.48
   Uridine + dCTP <-> H+ + UMP + dCDP  (cytosol)
   Genes: SKB60603.1

7. dATP:uridine 5'-phosphotransferase, EC 2.7.1.48
   dATP + Uridine <-> dADP + H+ + UMP  (cytosol)
   Genes: SKB60603.1

8. Uridine 5'-monophosphate phosphohydrolase, EC 3.1.3.5
   H2O + UMP -> Phosphate + Uridine  (cytosol)
   Genes: SKC17052.1 or SKB95317.1 or SKB85208.1 or SKB85188.1 or SKC06441.1 or SKC07076.1

9. dTTP:uridine 5'-phosphotransferase, EC 2.7.1.48
   Uridine + TTP -> H+ + UMP + dTDP  (cytosol)
   Genes: SKB60603.1

10. dGTP:uridine 5'-phosphotransferase, EC 2.7.1.48
   dGTP + Uridine <-> H+ + UMP + dGDP  (cytosol)
   Genes: SKB60603.1

11. ATP:UMP phosphotransferase, EC 2.7.4.14, 2.7.4.22, 2.7.4.4
   ATP + H+ + UMP <-> ADP + UDP  (cytosol)
   Genes: SKC00301.1

12. dUTP:uridine 5'-phosphotransferase, EC 2.7.1.48
   Uridine + dUTP <-> H+ + UMP + dUDP  (cytosol)
   Genes: SKB60603.1

13. ITP:uridine 5'-phosphotransferase, EC 2.7.1.48
   ITP + Uridine <-> H+ + IDP + UMP  (cytosol)
   Genes: SKB60603.1

14. ITP:cytidine 5'-phosphotransferase, EC 2.7.1.48
   ITP + Cytidine <-> IDP + CMP + H+  (cytosol)
   Genes: SKB60603.1

15. dUTP:cytidine 5'-phosphotransferase, EC 2.7.1.48
   dUTP + Cytidine <-> dUDP + CMP + H+  (cytosol)
   Genes: SKB60603.1

16. ATP:dUDP phosphotransferase, EC 2.7.4.6
   ATP + dUDP <-> ADP + dUTP  (cytosol)
   Genes: SKC12972.1

17. dGTP:cytidine 5'-phosphotransferase, EC 2.7.1.48
   dGTP + Cytidine <-> CMP + H+ + dGDP  (cytosol)
   Genes: SKB60603.1

18. ATP:dTDP phosphotransferase, EC 2.7.4.6
   ATP + dTDP <-> ADP + TTP  (cytosol)
   Genes: SKC12972.1

19. dTTP:cytidine 5'-phosphotransferase, EC 2.7.1.48
   TTP + Cytidine -> CMP + H+ + dTDP  (cytosol)
   Genes: SKB60603.1

20. UTP:uridine 5'-phosphotransferase, EC 2.7.1.48
   UTP + Uridine -> UDP + H+ + UMP  (cytosol)
   Genes: SKB60603.1

21. Uridine ribohydrolase, EC 3.2.2.3, 3.2.2.8
   H2O + Uridine <-> Uracil + D-Ribose  (cytosol)
   Genes: SKB76047.1

22. UMP:diphosphate phospho-alpha-D-ribosyltransferase, EC 2.4.2.9
   Uracil + PRPP -> PPi + H+ + UMP  (cytosol)
   Genes: SKB94029.1 and SKC16903.1

23. Cytidine ribohydrolase, EC 3.2.2.3, 3.2.2.8
   H2O + Cytidine <-> Cytosine + D-Ribose  (cytosol)
   Genes: SKB76047.1

24. GTP:uridine 5'-phosphotransferase, EC 2.7.1.48
   GTP + Uridine -> GDP + H+ + UMP  (cytosol)
   Genes: SKB60603.1

25. ATP:uridine 5'-phosphotransferase, EC 2.7.1.48
   ATP + Uridine -> ADP + H+ + UMP  (cytosol)
   Genes: SKB60603.1

26. dATP:cytidine 5'-phosphotransferase, EC 2.7.1.48
   dATP + Cytidine <-> CMP + H+ + dADP  (cytosol)
   Genes: SKB60603.1

27. NADPH:oxidized-thioredoxin oxidoreductase, EC 1.6.4.5, 1.8.1.9
   NADPH + H+ + trdox <-> NADP + trdrd  (cytosol)
   Genes: SKB69203.1 or SKB85736.1 or SKB50493.1 or SKC06468.1 or SKB71232.1

28. 2'-Deoxyuridine 5'-diphosphate:oxidized-thioredoxin 2'-oxidoreductase, EC 1.17.4.1
   UDP + trdrd -> H2O + dUDP + trdox  (cytosol)
   Genes: SKC17667.1 or SKC17609.1

29. ATP:CDP phosphotransferase, EC 2.7.4.6
   ATP + CDP <-> ADP + CTP  (cytosol)
   Genes: SKC12972.1

30. CTP diphosphohydrolase (diphosphate-forming), EC 3.6.1.-, 3.6.1.65, 3.6.1.8
   H2O + CTP -> PPi + CMP + 2 H+  (cytosol)
   Genes: SKC12681.1

31. ATP:2'-deoxy-5-hydroxymethylcytidine-5'-diphosphate phosphotransferase, EC 2.7.4.6
   2'-Deoxy-5-hydroxymethylcytidine-5'-diphosphate + ATP -> 2'-Deoxy-5-hydroxymethylcytidine-5'-triphosphate + ADP  (cytosol)
   Genes: SKC12972.1

32. 2'-Deoxycytidine 5'-monophosphate phosphohydrolase, EC 3.1.3.-, 3.1.3.5
   H2O + dCMP -> Deoxycytidine + Phosphate  (cytosol)
   Genes: SKC06441.1 or SKC07076.1 or SKB85208.1 or SKB85188.1 or SKC17052.1 or SKB95317.1

33. dCMP aminohydrolase, EC 3.5.4.12
   H2O + H+ + dCMP -> dUMP + NH3  (cytosol)
   Genes: SKB84217.1

34. 2'-Deoxyuridine 5'-monophosphate phosphohydrolase, EC 3.1.3.5
   H2O + dUMP -> Phosphate + Deoxyuridine  (cytosol)
   Genes: SKC06441.1 or SKC07076.1 or SKB85208.1 or SKB85188.1 or SKC17052.1 or SKB95317.1 or SKC06441.1 or SKC07076.1

35. ATP:deoxyuridine 5'-phosphotransferase, EC 2.7.1.21
   ATP + Deoxyuridine -> ADP + H+ + dUMP  (cytosol)
   Genes: SKC12918.1

36. 5,10-Methylenetetrahydrofolate:dUMP C-methyltransferase, EC 2.1.1.45
   5-10-Methylenetetrahydrofolate + dUMP -> dTMP + Dihydrofolate  (cytosol)
   Genes: SKB54745.1

37. Thymidylate 5'-phosphohydrolase, EC 3.1.3.35, 3.1.3.5
   dTMP + H2O -> Phosphate + Thymidine  (cytosol)
   Genes: SKC06441.1 or SKC07076.1 or SKC17052.1 or SKB95317.1 or SKB85208.1 or SKB85188.1

38. ATP:thymidine 5'-phosphotransferase, EC 2.7.1.21
   ATP + Thymidine -> ADP + H+ + dTMP  (cytosol)
   Genes: SKC12918.1

39. ATP:dTMP phosphotransferase, EC 2.7.4.12, 2.7.4.13, 2.7.4.9
   ATP + H+ + dTMP -> ADP + dTDP  (cytosol)

40. Orotidine-5'-phosphate:diphosphate phospho-alpha-D-ribosyl-transferase, EC 2.4.2.10
   PRPP + Orotate -> PPi + H+ + Orotidylic acid  (cytosol)
   Genes: SKB73282.1

41. orotidine-5'-phosphate carboxy-lyase (UMP-forming), EC 4.1.1.23
   Orotidylic acid + H+ -> UMP + CO2  (cytosol)
   Genes: SKC00621.1

42. (S)-Dihydroorotate amidohydrolase, EC 3.5.2.3
   H2O + S-Dihydroorotate <-> N-Carbamoyl-L-aspartate + H+  (cytosol)
   Genes: SKC11142.1 or SKC12594.1

43. Cytidine-5'-monophosphate phosphohydrolase, EC 3.1.3.5, 3.1.3.91
   H2O + CMP -> Phosphate + Cytidine  (cytosol)
   Genes: SKC06441.1 or SKC07076.1 or SKB85208.1 or SKB85188.1 or SKC17052.1 or SKB95317.1

44. GTP:cytidine 5'-phosphotransferase, EC 2.7.1.-, 2.7.1.48
   GTP + Cytidine -> GDP + CMP + H+  (cytosol)
   Genes: SKB60603.1

45. ATP:cytidine 5'-phosphotransferase, EC 2.7.1.-, 2.7.1.213, 2.7.1.48
   ATP + Cytidine -> ADP + CMP + H+  (cytosol)
   Genes: SKB60603.1

46. UTP:cytidine 5'-phosphotransferase, EC 2.7.1.48
   UTP + Cytidine -> UDP + CMP + H+  (cytosol)
   Genes: SKB60603.1

47. hydrogen-carbonate:L-glutamine amido-ligase (ADP-forming, carbamate-phosphorylating), EC 6.3.5.5
   H2O + 2 ATP + L-Glutamine + H2CO3 -> 2 ADP + Phosphate + L-Glutamate + 2 H+ + Carbamoylphosphate  (cytosol)
   Genes: SKB44956.1 and SKC13044.1

48. Carbamoyl-phosphate:L-aspartate carbamoyltransferase, EC 2.1.3.2
   L-Aspartate + Carbamoylphosphate -> Phosphate + H+ + N-Carbamoyl-L-aspartate  (cytosol)
   Genes: SKB93831.1

49. ATP:UDP phosphotransferase, EC 2.7.4.6
   ATP + UDP <-> ADP + UTP  (cytosol)
   Genes: SKC12972.1

50. Uridine triphosphate pyrophosphohydrolase, EC 3.6.1.19, 3.6.1.8
   H2O + UTP -> PPi + 2 H+ + UMP  (cytosol)
   Genes: SKC12681.1

51. UTP:L-glutamine amido-ligase (ADP-forming), EC 6.3.4.2
   H2O + ATP + L-Glutamine + UTP -> ADP + Phosphate + L-Glutamate + CTP + 2 H+  (cytosol)
   Genes: SKB83208.1

52. UTP:ammonia ligase(ADP-forming), EC 6.3.4.2
   ATP + NH3 + UTP -> ADP + Phosphate + CTP + 2 H+  (cytosol)
   Genes: SKB83208.1